Reactions with no subsystem in an organism or community that the file does not name (part 33 of 113)
Subsystem of modelKMX_BGL (edkerk/pcSecYeastSpecies), a genome-scale metabolic model of an organism or community that the file does not name. It holds 17128 reactions and 738 genes.

- 1136 ATP + 1136 H2O + KLMA 50506 subunit -> 1136 H+ + 1136 ADP + 1136 phosphate + 54 L-glycine + 87 L-serine + 74 L-glutamate + 21 L-glutamine + 44 L-aspartate + 63 L-alanine + 40 L-asparagine + 41 L-arginine + 55 L-threonine + 10 L-cysteine + 15 L-tryptophan + 13 L-methionine + 84 L-leucine + 55 L-valine + 53 L-isoleucine + 49 L-lysine + 36 L-proline + 24 L-histidine + 38 L-phenylalanine + 19 L-tyrosine in the cytoplasm. r_KLMA_50506_subunit_degradation, no gene assigned.
- KLMA_50506_OG_M1_M9_misf -> KLMA_50506_OG_M1_M9_misf2 in the endoplasmic reticulum. KLMA 50506 OG M1 M9 cycle accumulation, no gene assigned.
- 5 GDP-alpha-D-mannose[Golgi] + KLMA 50506 OG M1 M8[Golgi] -> 5 GDP[Golgi] + KLMA 50506 OG M1 M8 GNG G1[Golgi] in the Golgi. KLMA 50506 OG M1 M8 GLNG Golgi N linked glycosylation I sec Och1p complex, no gene assigned.
- 5 GDP-alpha-D-mannose[Golgi] + KLMA 50506 OG M1 M8 GNG G1[Golgi] -> 5 GDP[Golgi] + KLMA 50506 OG M1 M8 GNG G2[Golgi] in the Golgi. KLMA 50506 OG M1 M8 GLNG Golgi N linked glycosylation II sec MPOLI complex, no gene assigned.
- 39 GDP-alpha-D-mannose[Golgi] + KLMA 50506 OG M1 M8 GNG G2[Golgi] -> 39 GDP[Golgi] + KLMA 50506 OG M1 M8 GNG G3[Golgi] in the Golgi. KLMA 50506 OG M1 M8 GLNG Golgi N linked glycosylation III sec MPoLII complex, no gene assigned.
- 5 GDP-alpha-D-mannose[Golgi] + KLMA 50506 OG M1 M8 GNG G3[Golgi] -> 5 GDP[Golgi] + KLMA 50506 OG M1 M8 GNG G4[Golgi] in the Golgi. KLMA 50506 OG M1 M8 GLNG Golgi N linked glycosylation II sec Mnn1p Mnn2p Mnn5p complex, no gene assigned.
- 3 GDP-alpha-D-mannose[Golgi] + KLMA 50506 OG M1 M8 GNG G4[Golgi] -> 3 GDP[Golgi] + KLMA 50506 OG M1 M8 GNG G4 GOG G1[Golgi] in the Golgi. KLMA 50506 OG M1 M8 GNG G4 GLOG Golgi O linked manosylation I sec Kre2p ktr1p ktr3p complex, no gene assigned.
- 2 GDP-alpha-D-mannose[Golgi] + KLMA 50506 OG M1 M8 GNG G4 GOG G1[Golgi] -> 2 GDP[Golgi] + KLMA 50506 OG M1 M8 GNG G4 GOG G2[Golgi] in the Golgi. KLMA 50506 OG M1 M8 GNG G4 GLOG Golgi O linked manosylation II sec Mnn1p complex, no gene assigned.
- KLMA 50506 OG M1 M8 GNG G4 GOG G2[Golgi] -> KLMA 50506 OG M1 M8 GNG G4 GOG G2 mature[Golgi] in the Golgi. KLMA_50506_OG_M1_M8_GNG_G4_GOG_G2 Mature, no gene assigned.
- KLMA_50507_misf -> KLMA_50507_misf_G1 in the endoplasmic reticulum. KLMA_50507_ERAD2B, no gene assigned.
- KLMA_50507_misf_G1 -> KLMA_50507_misf_G2 in the endoplasmic reticulum. KLMA_50507_ER no real function3, no gene assigned.
- KLMA_50507_misf_G2 -> KLMA_50507_misf_G3 in the endoplasmic reticulum. KLMA_50507_ER no real function4, no gene assigned.
- KLMA_50507_misf_G3 -> KLMA_50507_misf_G4 in the endoplasmic reticulum. KLMA 50507 GPImisfoldII, no gene assigned.
- KLMA_50507_misf_G4 -> KLMA_50507_misf_G5 in the endoplasmic reticulum. KLMA_50507_Survaliancecplx formation of misfoled protein_Yos9p_Hrd3p_Hrd1p_Usa1p_Der1p, no gene assigned.
- KLMA 50507 misf G6 -> KLMA 50507 misfolding in the cytoplasm. KLMA 50507 ERAD sec Dsk2p Rad23p Uba1p complex, no gene assigned.
- KLMA 50507 misfolding -> KLMA 50507 subunit in the cytoplasm. KLMA_50507_degradation_misfolding_c, no gene assigned.
- 1079 ATP + 1079 H2O + KLMA 50507 subunit -> 1079 H+ + 1079 ADP + 1079 phosphate + 65 L-glycine + 91 L-serine + 32 L-glutamate + 19 L-glutamine + 37 L-aspartate + 47 L-alanine + 48 L-asparagine + 35 L-arginine + 48 L-threonine + 11 L-cysteine + 13 L-tryptophan + 20 L-methionine + 81 L-leucine + 43 L-valine + 63 L-isoleucine + 44 L-lysine + 24 L-proline + 13 L-histidine + 59 L-phenylalanine + 38 L-tyrosine in the cytoplasm. r_KLMA_50507_subunit_degradation, no gene assigned.
- KLMA_50507_misf -> KLMA_50507_misf2 in the endoplasmic reticulum. KLMA_50507_cycle_accumulation, no gene assigned.
- KLMA_50507[Golgi] -> KLMA 50507 mature[Golgi] in the Golgi. KLMA_50507 Mature, no gene assigned.
- KLMA 50513 peptide -> KLMA 50513 folding in the mitochondrion. KLMA_50513 folding into m, no gene assigned.
- KLMA 50513 folding -> KLMA 50513 misfolding in the mitochondrion. KLMA_50513 Misfolding, no gene assigned.
- KLMA 50513 misfolding -> KLMA 50513 subunit in the mitochondrion. KLMA_50513 Misfolding, no gene assigned.
- KLMA_50550_misf -> KLMA_50550_misf_G1 in the endoplasmic reticulum. KLMA_50550_ERAD2B, no gene assigned.
- KLMA_50550_misf_G1 -> KLMA_50550_misf_G2 in the endoplasmic reticulum. KLMA_50550_ER no real function3, no gene assigned.
- KLMA_50550_misf_G2 -> KLMA_50550_misf_G3 in the endoplasmic reticulum. KLMA_50550_ER no real function4, no gene assigned.
- KLMA_50550_misf_G3 -> KLMA_50550_misf_G4 in the endoplasmic reticulum. KLMA 50550 GPImisfoldII, no gene assigned.
- KLMA_50550_misf_G4 -> KLMA_50550_misf_G5 in the endoplasmic reticulum. KLMA_50550_Survaliancecplx formation of misfoled protein_Yos9p_Hrd3p_Hrd1p_Usa1p_Der1p, no gene assigned.
- KLMA 50550 misf G6 -> KLMA 50550 misfolding in the cytoplasm. KLMA 50550 ERAD sec Dsk2p Rad23p Uba1p complex, no gene assigned.
- KLMA 50550 misfolding -> KLMA 50550 subunit in the cytoplasm. KLMA_50550_degradation_misfolding_c, no gene assigned.
- 213 ATP + 213 H2O + KLMA 50550 subunit -> 213 H+ + 213 ADP + 213 phosphate + 13 L-glycine + 9 L-serine + 7 L-glutamate + 6 L-glutamine + 2 L-aspartate + 16 L-alanine + 6 L-asparagine + 4 L-arginine + 15 L-threonine + 3 L-cysteine + 2 L-tryptophan + 4 L-methionine + 19 L-leucine + 13 L-valine + 11 L-isoleucine + 10 L-lysine + 10 L-proline + 4 L-histidine + 4 L-phenylalanine + 7 L-tyrosine in the cytoplasm. r_KLMA_50550_subunit_degradation, no gene assigned.
- KLMA_50550_misf -> KLMA_50550_misf2 in the endoplasmic reticulum. KLMA_50550_cycle_accumulation, no gene assigned.
- KLMA_50550[Golgi] -> KLMA 50550 mature[Golgi] in the Golgi. KLMA_50550 Mature, no gene assigned.
- KLMA_50573_M9_misf -> KLMA_50573_M9_misf_G1 in the endoplasmic reticulum. KLMA 50573 M9 ERAD2B, no gene assigned.
- KLMA_50573_M9_misf_G3 -> KLMA_50573_M9_misf_G4 in the endoplasmic reticulum. KLMA 50573 M9 GPImisfoldII, no gene assigned.
- KLMA_50573_M9_misf_G4 -> KLMA_50573_M9_misf_G5 in the endoplasmic reticulum. KLMA 50573 M9 sec Cue1p Ubc6p Ubc7p Hrd1p Hrd3p Der1p complex, no gene assigned.
- KLMA_50573_M9_misf_G4 -> KLMA_50573_M9_misf_G5 in the endoplasmic reticulum. KLMA 50573 M9 ERADM2 sec Cue1p Ubc6p Ubc7p Doa10p complex, no gene assigned.
- KLMA 50573 misfolding -> KLMA 50573 subunit in the cytoplasm. KLMA_50573_degradation_misfolding_c, no gene assigned.
- 366 ATP + 366 H2O + KLMA 50573 subunit -> 366 H+ + 366 ADP + 366 phosphate + 3 L-glycine + 16 L-serine + 8 L-glutamate + 13 L-glutamine + 10 L-aspartate + 17 L-alanine + 10 L-asparagine + 9 L-arginine + 19 L-threonine + 4 L-cysteine + 9 L-tryptophan + 12 L-methionine + 42 L-leucine + 14 L-valine + 34 L-isoleucine + 18 L-lysine + 3 L-proline + 11 L-histidine + 16 L-phenylalanine + 15 L-tyrosine in the cytoplasm. r_KLMA_50573_subunit_degradation, no gene assigned.
- KLMA_50573_M9_misf -> KLMA_50573_M9_misf2 in the endoplasmic reticulum. KLMA 50573 M9 cycle accumulation, no gene assigned.
- 2 GDP-alpha-D-mannose[Golgi] + KLMA 50573 M8[Golgi] -> 2 GDP[Golgi] + KLMA 50573 M8 GNG G1[Golgi] in the Golgi. KLMA 50573 M8 GLNG Golgi N linked glycosylation I sec Och1p complex, no gene assigned.
- 2 GDP-alpha-D-mannose[Golgi] + KLMA 50573 M8 GNG G1[Golgi] -> 2 GDP[Golgi] + KLMA 50573 M8 GNG G2[Golgi] in the Golgi. KLMA 50573 M8 GLNG Golgi N linked glycosylation II sec MPOLI complex, no gene assigned.
- 15.6 GDP-alpha-D-mannose[Golgi] + KLMA 50573 M8 GNG G2[Golgi] -> 15.6 GDP[Golgi] + KLMA 50573 M8 GNG G3[Golgi] in the Golgi. KLMA 50573 M8 GLNG Golgi N linked glycosylation III sec MPoLII complex, no gene assigned.
- 2 GDP-alpha-D-mannose[Golgi] + KLMA 50573 M8 GNG G3[Golgi] -> 2 GDP[Golgi] + KLMA 50573 M8 GNG G4[Golgi] in the Golgi. KLMA 50573 M8 GLNG Golgi N linked glycosylation II sec Mnn1p Mnn2p Mnn5p complex, no gene assigned.
- KLMA 50573 M8 GNG G4[Golgi] -> KLMA 50573 M8 GNG G4 mature[Golgi] in the Golgi. KLMA_50573_M8_GNG_G4 Mature, no gene assigned.
- KLMA_50578_misf -> KLMA_50578_misf_G1 in the endoplasmic reticulum. KLMA_50578_ERAD2B, no gene assigned.
- KLMA_50578_misf_G1 -> KLMA_50578_misf_G2 in the endoplasmic reticulum. KLMA_50578_ER no real function3, no gene assigned.
- KLMA_50578_misf_G2 -> KLMA_50578_misf_G3 in the endoplasmic reticulum. KLMA_50578_ER no real function4, no gene assigned.
- KLMA_50578_misf_G3 -> KLMA_50578_misf_G4 in the endoplasmic reticulum. KLMA 50578 GPImisfoldII, no gene assigned.
- KLMA_50578_misf_G4 -> KLMA_50578_misf_G5 in the endoplasmic reticulum. KLMA_50578_Survaliancecplx formation of misfoled protein_Yos9p_Hrd3p_Hrd1p_Usa1p_Der1p, no gene assigned.
- KLMA 50578 misf G6 -> KLMA 50578 misfolding in the cytoplasm. KLMA 50578 ERAD sec Dsk2p Rad23p Uba1p complex, no gene assigned.
- KLMA 50578 misfolding -> KLMA 50578 subunit in the cytoplasm. KLMA_50578_degradation_misfolding_c, no gene assigned.
- 419 ATP + 419 H2O + KLMA 50578 subunit -> 419 H+ + 419 ADP + 419 phosphate + 16 L-glycine + 24 L-serine + 20 L-glutamate + 6 L-glutamine + 18 L-aspartate + 16 L-alanine + 29 L-asparagine + 24 L-arginine + 14 L-threonine + 4 L-cysteine + 2 L-tryptophan + 5 L-methionine + 33 L-leucine + 23 L-valine + 26 L-isoleucine + 21 L-lysine + 15 L-proline + 9 L-histidine + 8 L-phenylalanine + 11 L-tyrosine in the cytoplasm. r_KLMA_50578_subunit_degradation, no gene assigned.
- KLMA_50578_misf -> KLMA_50578_misf2 in the endoplasmic reticulum. KLMA_50578_cycle_accumulation, no gene assigned.
- KLMA_50578[Golgi] -> KLMA 50578 mature[Golgi] in the Golgi. KLMA_50578 Mature, no gene assigned.
- KLMA_50578_mature -> KLMA_50578_folding in the endoplasmic reticulum. KLMA_50578_mature_GLER3_final demand, no gene assigned.
- KLMA 50581 peptide -> KLMA 50581 folding in the mitochondrion. KLMA_50581 folding into m, no gene assigned.
- KLMA 50581 folding -> KLMA 50581 misfolding in the mitochondrion. KLMA_50581 Misfolding, no gene assigned.
- KLMA 50581 misfolding -> KLMA 50581 subunit in the mitochondrion. KLMA_50581 Misfolding, no gene assigned.
- KLMA_50597_misf -> KLMA_50597_misf_G1 in the endoplasmic reticulum. KLMA_50597_ERAD2B, no gene assigned.
- KLMA_50597_misf_G1 -> KLMA_50597_misf_G2 in the endoplasmic reticulum. KLMA_50597_ER no real function3, no gene assigned.
- KLMA_50597_misf_G2 -> KLMA_50597_misf_G3 in the endoplasmic reticulum. KLMA_50597_ER no real function4, no gene assigned.
- KLMA_50597_misf_G3 -> KLMA_50597_misf_G4 in the endoplasmic reticulum. KLMA 50597 GPImisfoldII, no gene assigned.
- KLMA_50597_misf_G4 -> KLMA_50597_misf_G5 in the endoplasmic reticulum. KLMA 50597 sec Cue1p Ubc6p Ubc7p Hrd1p Hrd3p Der1p complex, no gene assigned.
- KLMA_50597_misf_G4 -> KLMA_50597_misf_G5 in the endoplasmic reticulum. KLMA_50597_ERADM2_sec_Cue1p_Ubc6p_Ubc7p_Doa10p_complex, no gene assigned.
- KLMA 50597 misf G6 -> KLMA 50597 misfolding in the cytoplasm. KLMA 50597 ERAD sec Dsk2p Rad23p Uba1p complex, no gene assigned.
- KLMA 50597 misfolding -> KLMA 50597 subunit in the cytoplasm. KLMA_50597_degradation_misfolding_c, no gene assigned.
- 22 ATP + 22 H2O + KLMA 50597 subunit -> 22 H+ + 22 ADP + 22 phosphate + L-glycine + L-serine + 2 L-glutamine + L-asparagine + 2 L-threonine + L-methionine + L-leucine + L-valine + 3 L-isoleucine + 2 L-lysine + 2 L-histidine + L-tyrosine in the cytoplasm. r_KLMA_50597_subunit_degradation, no gene assigned.
- KLMA_50597_misf -> KLMA_50597_misf2 in the endoplasmic reticulum. KLMA_50597_cycle_accumulation, no gene assigned.
- KLMA_50597[Golgi] -> KLMA 50597 mature[Golgi] in the Golgi. KLMA_50597 Mature, no gene assigned.
- KLMA_50609_M9_misf -> KLMA_50609_M9_misf_G1 in the endoplasmic reticulum. KLMA 50609 M9 ERAD2B, no gene assigned.
- KLMA_50609_M9_misf_G3 -> KLMA_50609_M9_misf_G4 in the endoplasmic reticulum. KLMA 50609 M9 GPImisfoldII, no gene assigned.
- KLMA_50609_M9_misf_G4 -> KLMA_50609_M9_misf_G5 in the endoplasmic reticulum. KLMA 50609 M9 sec Cue1p Ubc6p Ubc7p Hrd1p Hrd3p Der1p complex, no gene assigned.
- KLMA_50609_M9_misf_G4 -> KLMA_50609_M9_misf_G5 in the endoplasmic reticulum. KLMA 50609 M9 ERADM2 sec Cue1p Ubc6p Ubc7p Doa10p complex, no gene assigned.
- KLMA 50609 misfolding -> KLMA 50609 subunit in the cytoplasm. KLMA_50609_degradation_misfolding_c, no gene assigned.
- 687 ATP + 687 H2O + KLMA 50609 subunit -> 687 H+ + 687 ADP + 687 phosphate + 26 L-glycine + 52 L-serine + 25 L-glutamate + 13 L-glutamine + 15 L-aspartate + 20 L-alanine + 27 L-asparagine + 19 L-arginine + 28 L-threonine + 8 L-cysteine + 12 L-tryptophan + 6 L-methionine + 65 L-leucine + 41 L-valine + 44 L-isoleucine + 19 L-lysine + 28 L-proline + 9 L-histidine + 44 L-phenylalanine + 29 L-tyrosine in the cytoplasm. r_KLMA_50609_subunit_degradation, no gene assigned.
- KLMA_50609_M9_misf -> KLMA_50609_M9_misf2 in the endoplasmic reticulum. KLMA 50609 M9 cycle accumulation, no gene assigned.
- 3 GDP-alpha-D-mannose[Golgi] + KLMA 50609 M8[Golgi] -> 3 GDP[Golgi] + KLMA 50609 M8 GNG G1[Golgi] in the Golgi. KLMA 50609 M8 GLNG Golgi N linked glycosylation I sec Och1p complex, no gene assigned.
- 3 GDP-alpha-D-mannose[Golgi] + KLMA 50609 M8 GNG G1[Golgi] -> 3 GDP[Golgi] + KLMA 50609 M8 GNG G2[Golgi] in the Golgi. KLMA 50609 M8 GLNG Golgi N linked glycosylation II sec MPOLI complex, no gene assigned.
- 23.4 GDP-alpha-D-mannose[Golgi] + KLMA 50609 M8 GNG G2[Golgi] -> 23.4 GDP[Golgi] + KLMA 50609 M8 GNG G3[Golgi] in the Golgi. KLMA 50609 M8 GLNG Golgi N linked glycosylation III sec MPoLII complex, no gene assigned.
- 3 GDP-alpha-D-mannose[Golgi] + KLMA 50609 M8 GNG G3[Golgi] -> 3 GDP[Golgi] + KLMA 50609 M8 GNG G4[Golgi] in the Golgi. KLMA 50609 M8 GLNG Golgi N linked glycosylation II sec Mnn1p Mnn2p Mnn5p complex, no gene assigned.
- KLMA 50609 M8 GNG G4[Golgi] -> KLMA 50609 M8 GNG G4 mature[Golgi] in the Golgi. KLMA_50609_M8_GNG_G4 Mature, no gene assigned.
- KLMA_50625_misf -> KLMA_50625_misf_G1 in the endoplasmic reticulum. KLMA_50625_ERAD2B, no gene assigned.
- KLMA_50625_misf_G1 -> KLMA_50625_misf_G2 in the endoplasmic reticulum. KLMA_50625_ER no real function3, no gene assigned.
- KLMA_50625_misf_G2 -> KLMA_50625_misf_G3 in the endoplasmic reticulum. KLMA_50625_ER no real function4, no gene assigned.
- KLMA_50625_misf_G3 -> KLMA_50625_misf_G4 in the endoplasmic reticulum. KLMA 50625 GPImisfoldII, no gene assigned.
- KLMA_50625_misf_G4 -> KLMA_50625_misf_G5 in the endoplasmic reticulum. KLMA_50625_Survaliancecplx formation of misfoled protein_Yos9p_Hrd3p_Hrd1p_Usa1p_Der1p, no gene assigned.
- KLMA 50625 misf G6 -> KLMA 50625 misfolding in the cytoplasm. KLMA 50625 ERAD sec Dsk2p Rad23p Uba1p complex, no gene assigned.
- KLMA 50625 misfolding -> KLMA 50625 subunit in the cytoplasm. KLMA_50625_degradation_misfolding_c, no gene assigned.
- 711 ATP + 711 H2O + KLMA 50625 subunit -> 711 H+ + 711 ADP + 711 phosphate + 32 L-glycine + 43 L-serine + 28 L-glutamate + 22 L-glutamine + 33 L-aspartate + 31 L-alanine + 23 L-asparagine + 24 L-arginine + 29 L-threonine + 10 L-cysteine + 16 L-tryptophan + 17 L-methionine + 50 L-leucine + 37 L-valine + 58 L-isoleucine + 29 L-lysine + 10 L-proline + 10 L-histidine + 25 L-phenylalanine + 21 L-tyrosine in the cytoplasm. r_KLMA_50625_subunit_degradation, no gene assigned.
- KLMA_50625_misf -> KLMA_50625_misf2 in the endoplasmic reticulum. KLMA_50625_cycle_accumulation, no gene assigned.
- KLMA_50625[Golgi] -> KLMA 50625 mature[Golgi] in the Golgi. KLMA_50625 Mature, no gene assigned.
- KLMA_50637_GPI_G6_M9_misf -> KLMA_50637_GPI_G6_M9_misf_G1 in the endoplasmic reticulum. KLMA 50637 GPI G6 M9 ERAD2B, no gene assigned.
- KLMA_50637_GPI_G6_M9_misf_G4 -> KLMA_50637_GPI_G6_M9_misf_G5 in the endoplasmic reticulum. KLMA_50637_GPI_G6_M9_Survaliancecplx formation of misfoled protein_Yos9p_Hrd3p_Hrd1p_Usa1p_Der1p, no gene assigned.
- KLMA 50637 misfolding -> KLMA 50637 subunit in the cytoplasm. KLMA_50637_degradation_misfolding_c, no gene assigned.
- 692 ATP + 692 H2O + KLMA 50637 subunit -> 692 H+ + 692 ADP + 692 phosphate + 31 L-glycine + 65 L-serine + 20 L-glutamate + 8 L-glutamine + 13 L-aspartate + 45 L-alanine + 18 L-asparagine + 19 L-arginine + 32 L-threonine + 10 L-cysteine + 11 L-tryptophan + 19 L-methionine + 58 L-leucine + 48 L-valine + 41 L-isoleucine + 19 L-lysine + 17 L-proline + 9 L-histidine + 32 L-phenylalanine + 19 L-tyrosine in the cytoplasm. r_KLMA_50637_subunit_degradation, no gene assigned.
- KLMA_50637_GPI_G6_M9_misf -> KLMA_50637_GPI_G6_M9_misf2 in the endoplasmic reticulum. KLMA 50637 GPI G6 M9 cycle accumulation, no gene assigned.
- 2 GDP-alpha-D-mannose[Golgi] + KLMA 50637 GPI G6 M8[Golgi] -> 2 GDP[Golgi] + KLMA 50637 GPI G6 M8 GNG G1[Golgi] in the Golgi. KLMA 50637 GPI G6 M8 GLNG Golgi N linked glycosylation I sec Och1p complex, no gene assigned.
- 2 GDP-alpha-D-mannose[Golgi] + KLMA 50637 GPI G6 M8 GNG G1[Golgi] -> 2 GDP[Golgi] + KLMA 50637 GPI G6 M8 GNG G2[Golgi] in the Golgi. KLMA 50637 GPI G6 M8 GLNG Golgi N linked glycosylation II sec MPOLI complex, no gene assigned.
- 15.6 GDP-alpha-D-mannose[Golgi] + KLMA 50637 GPI G6 M8 GNG G2[Golgi] -> 15.6 GDP[Golgi] + KLMA 50637 GPI G6 M8 GNG G3[Golgi] in the Golgi. KLMA 50637 GPI G6 M8 GLNG Golgi N linked glycosylation III sec MPoLII complex, no gene assigned.
- 2 GDP-alpha-D-mannose[Golgi] + KLMA 50637 GPI G6 M8 GNG G3[Golgi] -> 2 GDP[Golgi] + KLMA 50637 GPI G6 M8 GNG G4[Golgi] in the Golgi. KLMA 50637 GPI G6 M8 GLNG Golgi N linked glycosylation II sec Mnn1p Mnn2p Mnn5p complex, no gene assigned.
- KLMA 50637 GPI G6 M8 GNG G4[Golgi] -> KLMA 50637 GPI G6 M8 GNG G4 mature[Golgi] in the Golgi. KLMA_50637_GPI_G6_M8_GNG_G4 Mature, no gene assigned.
- KLMA_60002_M9_misf -> KLMA_60002_M9_misf_G1 in the endoplasmic reticulum. KLMA 60002 M9 ERAD2B, no gene assigned.
- KLMA_60002_M9_misf_G3 -> KLMA_60002_M9_misf_G4 in the endoplasmic reticulum. KLMA 60002 M9 GPImisfoldII, no gene assigned.
- KLMA_60002_M9_misf_G4 -> KLMA_60002_M9_misf_G5 in the endoplasmic reticulum. KLMA_60002_M9_Survaliancecplx formation of misfoled protein_Yos9p_Hrd3p_Hrd1p_Usa1p_Der1p, no gene assigned.
- KLMA 60002 misfolding -> KLMA 60002 subunit in the cytoplasm. KLMA_60002_degradation_misfolding_c, no gene assigned.
- 681 ATP + 681 H2O + KLMA 60002 subunit -> 681 H+ + 681 ADP + 681 phosphate + 38 L-glycine + 40 L-serine + 22 L-glutamate + 17 L-glutamine + 38 L-aspartate + 32 L-alanine + 23 L-asparagine + 15 L-arginine + 39 L-threonine + 10 L-cysteine + 6 L-tryptophan + 15 L-methionine + 37 L-leucine + 38 L-valine + 39 L-isoleucine + 37 L-lysine + 28 L-proline + 11 L-histidine + 14 L-phenylalanine + 26 L-tyrosine in the cytoplasm. r_KLMA_60002_subunit_degradation, no gene assigned.
- KLMA_60002_M9_misf -> KLMA_60002_M9_misf2 in the endoplasmic reticulum. KLMA 60002 M9 cycle accumulation, no gene assigned.
- GDP-alpha-D-mannose[Golgi] + KLMA 60002 M8[Golgi] -> GDP[Golgi] + KLMA 60002 M8 GNG G1[Golgi] in the Golgi. KLMA 60002 M8 GLNG Golgi N linked glycosylation I sec Och1p complex, no gene assigned.
- GDP-alpha-D-mannose[Golgi] + KLMA 60002 M8 GNG G1[Golgi] -> GDP[Golgi] + KLMA 60002 M8 GNG G2[Golgi] in the Golgi. KLMA 60002 M8 GLNG Golgi N linked glycosylation II sec MPOLI complex, no gene assigned.
- 7.8 GDP-alpha-D-mannose[Golgi] + KLMA 60002 M8 GNG G2[Golgi] -> 7.8 GDP[Golgi] + KLMA 60002 M8 GNG G3[Golgi] in the Golgi. KLMA 60002 M8 GLNG Golgi N linked glycosylation III sec MPoLII complex, no gene assigned.
- GDP-alpha-D-mannose[Golgi] + KLMA 60002 M8 GNG G3[Golgi] -> GDP[Golgi] + KLMA 60002 M8 GNG G4[Golgi] in the Golgi. KLMA 60002 M8 GLNG Golgi N linked glycosylation II sec Mnn1p Mnn2p Mnn5p complex, no gene assigned.
- KLMA 60002 M8 GNG G4[Golgi] -> KLMA 60002 M8 GNG G4 mature[Golgi] in the Golgi. KLMA_60002_M8_GNG_G4 Mature, no gene assigned.
- KLMA_60009_M9_misf -> KLMA_60009_M9_misf_G1 in the endoplasmic reticulum. KLMA 60009 M9 ERAD2B, no gene assigned.
- KLMA_60009_M9_misf_G3 -> KLMA_60009_M9_misf_G4 in the endoplasmic reticulum. KLMA 60009 M9 GPImisfoldII, no gene assigned.
- KLMA_60009_M9_misf_G4 -> KLMA_60009_M9_misf_G5 in the endoplasmic reticulum. KLMA 60009 M9 sec Cue1p Ubc6p Ubc7p Hrd1p Hrd3p Der1p complex, no gene assigned.
- KLMA_60009_M9_misf_G4 -> KLMA_60009_M9_misf_G5 in the endoplasmic reticulum. KLMA 60009 M9 ERADM2 sec Cue1p Ubc6p Ubc7p Doa10p complex, no gene assigned.
- KLMA 60009 misfolding -> KLMA 60009 subunit in the cytoplasm. KLMA_60009_degradation_misfolding_c, no gene assigned.
- 756 ATP + 756 H2O + KLMA 60009 subunit -> 756 H+ + 756 ADP + 756 phosphate + 22 L-glycine + 41 L-serine + 23 L-glutamate + 13 L-glutamine + 26 L-aspartate + 24 L-alanine + 20 L-asparagine + 19 L-arginine + 34 L-threonine + 8 L-cysteine + 19 L-tryptophan + 18 L-methionine + 67 L-leucine + 38 L-valine + 54 L-isoleucine + 31 L-lysine + 27 L-proline + 22 L-histidine + 46 L-phenylalanine + 31 L-tyrosine in the cytoplasm. r_KLMA_60009_subunit_degradation, no gene assigned.
- KLMA_60009_M9_misf -> KLMA_60009_M9_misf2 in the endoplasmic reticulum. KLMA 60009 M9 cycle accumulation, no gene assigned.
- 2 GDP-alpha-D-mannose[Golgi] + KLMA 60009 M8[Golgi] -> 2 GDP[Golgi] + KLMA 60009 M8 GNG G1[Golgi] in the Golgi. KLMA 60009 M8 GLNG Golgi N linked glycosylation I sec Och1p complex, no gene assigned.
- 2 GDP-alpha-D-mannose[Golgi] + KLMA 60009 M8 GNG G1[Golgi] -> 2 GDP[Golgi] + KLMA 60009 M8 GNG G2[Golgi] in the Golgi. KLMA 60009 M8 GLNG Golgi N linked glycosylation II sec MPOLI complex, no gene assigned.
- 15.6 GDP-alpha-D-mannose[Golgi] + KLMA 60009 M8 GNG G2[Golgi] -> 15.6 GDP[Golgi] + KLMA 60009 M8 GNG G3[Golgi] in the Golgi. KLMA 60009 M8 GLNG Golgi N linked glycosylation III sec MPoLII complex, no gene assigned.
- 2 GDP-alpha-D-mannose[Golgi] + KLMA 60009 M8 GNG G3[Golgi] -> 2 GDP[Golgi] + KLMA 60009 M8 GNG G4[Golgi] in the Golgi. KLMA 60009 M8 GLNG Golgi N linked glycosylation II sec Mnn1p Mnn2p Mnn5p complex, no gene assigned.
- KLMA 60009 M8 GNG G4[Golgi] -> KLMA 60009 M8 GNG G4 mature[Golgi] in the Golgi. KLMA_60009_M8_GNG_G4 Mature, no gene assigned.
- KLMA_60036_M9_misf -> KLMA_60036_M9_misf_G1 in the endoplasmic reticulum. KLMA 60036 M9 ERAD2B, no gene assigned.
- KLMA_60036_M9_misf_G3 -> KLMA_60036_M9_misf_G4 in the endoplasmic reticulum. KLMA 60036 M9 GPImisfoldII, no gene assigned.
- KLMA_60036_M9_misf_G4 -> KLMA_60036_M9_misf_G5 in the endoplasmic reticulum. KLMA_60036_M9_Survaliancecplx formation of misfoled protein_Yos9p_Hrd3p_Hrd1p_Usa1p_Der1p, no gene assigned.
- KLMA 60036 misfolding -> KLMA 60036 subunit in the cytoplasm. KLMA_60036_degradation_misfolding_c, no gene assigned.
- 1310 ATP + 1310 H2O + KLMA 60036 subunit -> 1310 H+ + 1310 ADP + 1310 phosphate + 62 L-glycine + 129 L-serine + 47 L-glutamate + 32 L-glutamine + 62 L-aspartate + 51 L-alanine + 63 L-asparagine + 67 L-arginine + 49 L-threonine + 5 L-cysteine + 13 L-tryptophan + 33 L-methionine + 91 L-leucine + 46 L-valine + 65 L-isoleucine + 37 L-lysine + 42 L-proline + 28 L-histidine + 55 L-phenylalanine + 32 L-tyrosine in the cytoplasm. r_KLMA_60036_subunit_degradation, no gene assigned.
- KLMA_60036_M9_misf -> KLMA_60036_M9_misf2 in the endoplasmic reticulum. KLMA 60036 M9 cycle accumulation, no gene assigned.
- 10 GDP-alpha-D-mannose[Golgi] + KLMA 60036 M8[Golgi] -> 10 GDP[Golgi] + KLMA 60036 M8 GNG G1[Golgi] in the Golgi. KLMA 60036 M8 GLNG Golgi N linked glycosylation I sec Och1p complex, no gene assigned.
- 10 GDP-alpha-D-mannose[Golgi] + KLMA 60036 M8 GNG G1[Golgi] -> 10 GDP[Golgi] + KLMA 60036 M8 GNG G2[Golgi] in the Golgi. KLMA 60036 M8 GLNG Golgi N linked glycosylation II sec MPOLI complex, no gene assigned.
- 78 GDP-alpha-D-mannose[Golgi] + KLMA 60036 M8 GNG G2[Golgi] -> 78 GDP[Golgi] + KLMA 60036 M8 GNG G3[Golgi] in the Golgi. KLMA 60036 M8 GLNG Golgi N linked glycosylation III sec MPoLII complex, no gene assigned.
- 10 GDP-alpha-D-mannose[Golgi] + KLMA 60036 M8 GNG G3[Golgi] -> 10 GDP[Golgi] + KLMA 60036 M8 GNG G4[Golgi] in the Golgi. KLMA 60036 M8 GLNG Golgi N linked glycosylation II sec Mnn1p Mnn2p Mnn5p complex, no gene assigned.
- KLMA 60036 M8 GNG G4[Golgi] -> KLMA 60036 M8 GNG G4 mature[Golgi] in the Golgi. KLMA_60036_M8_GNG_G4 Mature, no gene assigned.
- KLMA_60037_GPI_G6_M9_misf -> KLMA_60037_GPI_G6_M9_misf_G1 in the endoplasmic reticulum. KLMA 60037 GPI G6 M9 ERAD2B, no gene assigned.
- KLMA_60037_GPI_G6_M9_misf_G4 -> KLMA_60037_GPI_G6_M9_misf_G5 in the endoplasmic reticulum. KLMA_60037_GPI_G6_M9_Survaliancecplx formation of misfoled protein_Yos9p_Hrd3p_Hrd1p_Usa1p_Der1p, no gene assigned.
- KLMA 60037 misfolding -> KLMA 60037 subunit in the cytoplasm. KLMA_60037_degradation_misfolding_c, no gene assigned.
- 2896 ATP + 2896 H2O + KLMA 60037 subunit -> 2896 H+ + 2896 ADP + 2896 phosphate + 132 L-glycine + 172 L-serine + 164 L-glutamate + 63 L-glutamine + 112 L-aspartate + 165 L-alanine + 118 L-asparagine + 103 L-arginine + 133 L-threonine + 23 L-cysteine + 15 L-tryptophan + 47 L-methionine + 210 L-leucine + 183 L-valine + 146 L-isoleucine + 125 L-lysine + 109 L-proline + 40 L-histidine + 90 L-phenylalanine + 79 L-tyrosine in the cytoplasm. r_KLMA_60037_subunit_degradation, no gene assigned.
- KLMA_60037_GPI_G6_M9_misf -> KLMA_60037_GPI_G6_M9_misf2 in the endoplasmic reticulum. KLMA 60037 GPI G6 M9 cycle accumulation, no gene assigned.
- 7 GDP-alpha-D-mannose[Golgi] + KLMA 60037 GPI G6 M8[Golgi] -> 7 GDP[Golgi] + KLMA 60037 GPI G6 M8 GNG G1[Golgi] in the Golgi. KLMA 60037 GPI G6 M8 GLNG Golgi N linked glycosylation I sec Och1p complex, no gene assigned.
- 7 GDP-alpha-D-mannose[Golgi] + KLMA 60037 GPI G6 M8 GNG G1[Golgi] -> 7 GDP[Golgi] + KLMA 60037 GPI G6 M8 GNG G2[Golgi] in the Golgi. KLMA 60037 GPI G6 M8 GLNG Golgi N linked glycosylation II sec MPOLI complex, no gene assigned.
- 54.6 GDP-alpha-D-mannose[Golgi] + KLMA 60037 GPI G6 M8 GNG G2[Golgi] -> 54.6 GDP[Golgi] + KLMA 60037 GPI G6 M8 GNG G3[Golgi] in the Golgi. KLMA 60037 GPI G6 M8 GLNG Golgi N linked glycosylation III sec MPoLII complex, no gene assigned.
- 7 GDP-alpha-D-mannose[Golgi] + KLMA 60037 GPI G6 M8 GNG G3[Golgi] -> 7 GDP[Golgi] + KLMA 60037 GPI G6 M8 GNG G4[Golgi] in the Golgi. KLMA 60037 GPI G6 M8 GLNG Golgi N linked glycosylation II sec Mnn1p Mnn2p Mnn5p complex, no gene assigned.
- KLMA 60037 GPI G6 M8 GNG G4[Golgi] -> KLMA 60037 GPI G6 M8 GNG G4 mature[Golgi] in the Golgi. KLMA_60037_GPI_G6_M8_GNG_G4 Mature, no gene assigned.
- KLMA_60040_M9_misf -> KLMA_60040_M9_misf_G1 in the endoplasmic reticulum. KLMA 60040 M9 ERAD2B, no gene assigned.
- KLMA_60040_M9_misf_G3 -> KLMA_60040_M9_misf_G4 in the endoplasmic reticulum. KLMA 60040 M9 GPImisfoldII, no gene assigned.
- KLMA_60040_M9_misf_G4 -> KLMA_60040_M9_misf_G5 in the endoplasmic reticulum. KLMA_60040_M9_Survaliancecplx formation of misfoled protein_Yos9p_Hrd3p_Hrd1p_Usa1p_Der1p, no gene assigned.
- KLMA 60040 misfolding -> KLMA 60040 subunit in the cytoplasm. KLMA_60040_degradation_misfolding_c, no gene assigned.
- 516 ATP + 516 H2O + KLMA 60040 subunit -> 516 H+ + 516 ADP + 516 phosphate + 22 L-glycine + 37 L-serine + 18 L-glutamate + 13 L-glutamine + 21 L-aspartate + 20 L-alanine + 15 L-asparagine + 25 L-arginine + 13 L-threonine + 8 L-cysteine + 13 L-tryptophan + 12 L-methionine + 43 L-leucine + 22 L-valine + 31 L-isoleucine + 14 L-lysine + 17 L-proline + 6 L-histidine + 19 L-phenylalanine + 29 L-tyrosine in the cytoplasm. r_KLMA_60040_subunit_degradation, no gene assigned.
- KLMA_60040_M9_misf -> KLMA_60040_M9_misf2 in the endoplasmic reticulum. KLMA 60040 M9 cycle accumulation, no gene assigned.
- GDP-alpha-D-mannose[Golgi] + KLMA 60040 M8[Golgi] -> GDP[Golgi] + KLMA 60040 M8 GNG G1[Golgi] in the Golgi. KLMA 60040 M8 GLNG Golgi N linked glycosylation I sec Och1p complex, no gene assigned.
- GDP-alpha-D-mannose[Golgi] + KLMA 60040 M8 GNG G1[Golgi] -> GDP[Golgi] + KLMA 60040 M8 GNG G2[Golgi] in the Golgi. KLMA 60040 M8 GLNG Golgi N linked glycosylation II sec MPOLI complex, no gene assigned.
- 7.8 GDP-alpha-D-mannose[Golgi] + KLMA 60040 M8 GNG G2[Golgi] -> 7.8 GDP[Golgi] + KLMA 60040 M8 GNG G3[Golgi] in the Golgi. KLMA 60040 M8 GLNG Golgi N linked glycosylation III sec MPoLII complex, no gene assigned.
- GDP-alpha-D-mannose[Golgi] + KLMA 60040 M8 GNG G3[Golgi] -> GDP[Golgi] + KLMA 60040 M8 GNG G4[Golgi] in the Golgi. KLMA 60040 M8 GLNG Golgi N linked glycosylation II sec Mnn1p Mnn2p Mnn5p complex, no gene assigned.
- KLMA 60040 M8 GNG G4[Golgi] -> KLMA 60040 M8 GNG G4 mature[Golgi] in the Golgi. KLMA_60040_M8_GNG_G4 Mature, no gene assigned.
- KLMA_60041_M9_misf -> KLMA_60041_M9_misf_G1 in the endoplasmic reticulum. KLMA 60041 M9 ERAD2B, no gene assigned.
- KLMA_60041_M9_misf_G3 -> KLMA_60041_M9_misf_G4 in the endoplasmic reticulum. KLMA 60041 M9 GPImisfoldII, no gene assigned.
- KLMA_60041_M9_misf_G4 -> KLMA_60041_M9_misf_G5 in the endoplasmic reticulum. KLMA_60041_M9_Survaliancecplx formation of misfoled protein_Yos9p_Hrd3p_Hrd1p_Usa1p_Der1p, no gene assigned.
- KLMA 60041 misfolding -> KLMA 60041 subunit in the cytoplasm. KLMA_60041_degradation_misfolding_c, no gene assigned.
- 422 ATP + 422 H2O + KLMA 60041 subunit -> 422 H+ + 422 ADP + 422 phosphate + 17 L-glycine + 29 L-serine + 10 L-glutamate + 14 L-glutamine + 13 L-aspartate + 50 L-alanine + 13 L-asparagine + 12 L-arginine + 22 L-threonine + 5 L-cysteine + 7 L-tryptophan + 12 L-methionine + 23 L-leucine + 14 L-valine + 21 L-isoleucine + 16 L-lysine + 14 L-proline + 7 L-histidine + 16 L-phenylalanine + 11 L-tyrosine in the cytoplasm. r_KLMA_60041_subunit_degradation, no gene assigned.
- KLMA_60041_M9_misf -> KLMA_60041_M9_misf2 in the endoplasmic reticulum. KLMA 60041 M9 cycle accumulation, no gene assigned.
- GDP-alpha-D-mannose[Golgi] + KLMA 60041 M8[Golgi] -> GDP[Golgi] + KLMA 60041 M8 GNG G1[Golgi] in the Golgi. KLMA 60041 M8 GLNG Golgi N linked glycosylation I sec Och1p complex, no gene assigned.
- GDP-alpha-D-mannose[Golgi] + KLMA 60041 M8 GNG G1[Golgi] -> GDP[Golgi] + KLMA 60041 M8 GNG G2[Golgi] in the Golgi. KLMA 60041 M8 GLNG Golgi N linked glycosylation II sec MPOLI complex, no gene assigned.
- 7.8 GDP-alpha-D-mannose[Golgi] + KLMA 60041 M8 GNG G2[Golgi] -> 7.8 GDP[Golgi] + KLMA 60041 M8 GNG G3[Golgi] in the Golgi. KLMA 60041 M8 GLNG Golgi N linked glycosylation III sec MPoLII complex, no gene assigned.
- GDP-alpha-D-mannose[Golgi] + KLMA 60041 M8 GNG G3[Golgi] -> GDP[Golgi] + KLMA 60041 M8 GNG G4[Golgi] in the Golgi. KLMA 60041 M8 GLNG Golgi N linked glycosylation II sec Mnn1p Mnn2p Mnn5p complex, no gene assigned.
- KLMA 60041 M8 GNG G4[Golgi] -> KLMA 60041 M8 GNG G4 mature[Golgi] in the Golgi. KLMA_60041_M8_GNG_G4 Mature, no gene assigned.
- KLMA_60055_M9_misf -> KLMA_60055_M9_misf_G1 in the endoplasmic reticulum. KLMA 60055 M9 ERAD2B, no gene assigned.
- KLMA_60055_M9_misf_G3 -> KLMA_60055_M9_misf_G4 in the endoplasmic reticulum. KLMA 60055 M9 GPImisfoldII, no gene assigned.
- KLMA_60055_M9_misf_G4 -> KLMA_60055_M9_misf_G5 in the endoplasmic reticulum. KLMA 60055 M9 sec Cue1p Ubc6p Ubc7p Hrd1p Hrd3p Der1p complex, no gene assigned.
- KLMA_60055_M9_misf_G4 -> KLMA_60055_M9_misf_G5 in the endoplasmic reticulum. KLMA 60055 M9 ERADM2 sec Cue1p Ubc6p Ubc7p Doa10p complex, no gene assigned.
- KLMA 60055 misfolding -> KLMA 60055 subunit in the cytoplasm. KLMA_60055_degradation_misfolding_c, no gene assigned.
- 634 ATP + 634 H2O + KLMA 60055 subunit -> 634 H+ + 634 ADP + 634 phosphate + 19 L-glycine + 19 L-serine + 19 L-glutamate + 11 L-glutamine + 7 L-aspartate + 16 L-alanine + 23 L-asparagine + 21 L-arginine + 27 L-threonine + 9 L-cysteine + 18 L-tryptophan + 21 L-methionine + 57 L-leucine + 32 L-valine + 58 L-isoleucine + 17 L-lysine + 29 L-proline + 11 L-histidine + 48 L-phenylalanine + 27 L-tyrosine in the cytoplasm. r_KLMA_60055_subunit_degradation, no gene assigned.
- KLMA_60055_M9_misf -> KLMA_60055_M9_misf2 in the endoplasmic reticulum. KLMA 60055 M9 cycle accumulation, no gene assigned.
- GDP-alpha-D-mannose[Golgi] + KLMA 60055 M8[Golgi] -> GDP[Golgi] + KLMA 60055 M8 GNG G1[Golgi] in the Golgi. KLMA 60055 M8 GLNG Golgi N linked glycosylation I sec Och1p complex, no gene assigned.
- GDP-alpha-D-mannose[Golgi] + KLMA 60055 M8 GNG G1[Golgi] -> GDP[Golgi] + KLMA 60055 M8 GNG G2[Golgi] in the Golgi. KLMA 60055 M8 GLNG Golgi N linked glycosylation II sec MPOLI complex, no gene assigned.
- 7.8 GDP-alpha-D-mannose[Golgi] + KLMA 60055 M8 GNG G2[Golgi] -> 7.8 GDP[Golgi] + KLMA 60055 M8 GNG G3[Golgi] in the Golgi. KLMA 60055 M8 GLNG Golgi N linked glycosylation III sec MPoLII complex, no gene assigned.
- GDP-alpha-D-mannose[Golgi] + KLMA 60055 M8 GNG G3[Golgi] -> GDP[Golgi] + KLMA 60055 M8 GNG G4[Golgi] in the Golgi. KLMA 60055 M8 GLNG Golgi N linked glycosylation II sec Mnn1p Mnn2p Mnn5p complex, no gene assigned.
- KLMA 60055 M8 GNG G4[Golgi] -> KLMA 60055 M8 GNG G4 mature[Golgi] in the Golgi. KLMA_60055_M8_GNG_G4 Mature, no gene assigned.
- KLMA_60067_misf -> KLMA_60067_misf_G1 in the endoplasmic reticulum. KLMA_60067_ERAD2B, no gene assigned.
- KLMA_60067_misf_G1 -> KLMA_60067_misf_G2 in the endoplasmic reticulum. KLMA_60067_ER no real function3, no gene assigned.
- KLMA_60067_misf_G2 -> KLMA_60067_misf_G3 in the endoplasmic reticulum. KLMA_60067_ER no real function4, no gene assigned.
- KLMA_60067_misf_G3 -> KLMA_60067_misf_G4 in the endoplasmic reticulum. KLMA 60067 GPImisfoldII, no gene assigned.
- KLMA_60067_misf_G4 -> KLMA_60067_misf_G5 in the endoplasmic reticulum. KLMA 60067 sec Cue1p Ubc6p Ubc7p Hrd1p Hrd3p Der1p complex, no gene assigned.
- KLMA_60067_misf_G4 -> KLMA_60067_misf_G5 in the endoplasmic reticulum. KLMA_60067_ERADM2_sec_Cue1p_Ubc6p_Ubc7p_Doa10p_complex, no gene assigned.
- KLMA 60067 misf G6 -> KLMA 60067 misfolding in the cytoplasm. KLMA 60067 ERAD sec Dsk2p Rad23p Uba1p complex, no gene assigned.
- KLMA 60067 misfolding -> KLMA 60067 subunit in the cytoplasm. KLMA_60067_degradation_misfolding_c, no gene assigned.
- 804 ATP + 804 H2O + KLMA 60067 subunit -> 804 H+ + 804 ADP + 804 phosphate + 23 L-glycine + 48 L-serine + 33 L-glutamate + 21 L-glutamine + 23 L-aspartate + 18 L-alanine + 30 L-asparagine + 42 L-arginine + 31 L-threonine + 8 L-cysteine + 5 L-tryptophan + 17 L-methionine + 88 L-leucine + 50 L-valine + 45 L-isoleucine + 32 L-lysine + 26 L-proline + 14 L-histidine + 34 L-phenylalanine + 32 L-tyrosine in the cytoplasm. r_KLMA_60067_subunit_degradation, no gene assigned.
- KLMA_60067_misf -> KLMA_60067_misf2 in the endoplasmic reticulum. KLMA_60067_cycle_accumulation, no gene assigned.
- KLMA_60067[Golgi] -> KLMA 60067 mature[Golgi] in the Golgi. KLMA_60067 Mature, no gene assigned.
- KLMA_60067_mature -> KLMA_60067_folding in the endoplasmic reticulum. KLMA_60067_mature_GLER3_final demand, no gene assigned.
- KLMA_60070_OG_M1_M9_misf -> KLMA_60070_OG_M1_M9_misf_G1 in the endoplasmic reticulum. KLMA 60070 OG M1 M9 ERAD2B, no gene assigned.
- KLMA_60070_OG_M1_M9_misf_G3 -> KLMA_60070_OG_M1_M9_misf_G4 in the endoplasmic reticulum. KLMA 60070 OG M1 M9 GPImisfoldII, no gene assigned.
- KLMA_60070_OG_M1_M9_misf_G4 -> KLMA_60070_OG_M1_M9_misf_G5 in the endoplasmic reticulum. KLMA_60070_OG_M1_M9_Survaliancecplx formation of misfoled protein_Yos9p_Hrd3p_Hrd1p_Usa1p_Der1p, no gene assigned.
- KLMA 60070 misfolding -> KLMA 60070 subunit in the cytoplasm. KLMA_60070_degradation_misfolding_c, no gene assigned.
- 908 ATP + 908 H2O + KLMA 60070 subunit -> 908 H+ + 908 ADP + 908 phosphate + 30 L-glycine + 62 L-serine + 23 L-glutamate + 28 L-glutamine + 30 L-aspartate + 30 L-alanine + 31 L-asparagine + 36 L-arginine + 42 L-threonine + 8 L-cysteine + 13 L-tryptophan + 20 L-methionine + 83 L-leucine + 51 L-valine + 43 L-isoleucine + 42 L-lysine + 45 L-proline + 26 L-histidine + 35 L-phenylalanine + 22 L-tyrosine in the cytoplasm. r_KLMA_60070_subunit_degradation, no gene assigned.
- KLMA_60070_OG_M1_M9_misf -> KLMA_60070_OG_M1_M9_misf2 in the endoplasmic reticulum. KLMA 60070 OG M1 M9 cycle accumulation, no gene assigned.
- 4 GDP-alpha-D-mannose[Golgi] + KLMA 60070 OG M1 M8[Golgi] -> 4 GDP[Golgi] + KLMA 60070 OG M1 M8 GNG G1[Golgi] in the Golgi. KLMA 60070 OG M1 M8 GLNG Golgi N linked glycosylation I sec Och1p complex, no gene assigned.
- 4 GDP-alpha-D-mannose[Golgi] + KLMA 60070 OG M1 M8 GNG G1[Golgi] -> 4 GDP[Golgi] + KLMA 60070 OG M1 M8 GNG G2[Golgi] in the Golgi. KLMA 60070 OG M1 M8 GLNG Golgi N linked glycosylation II sec MPOLI complex, no gene assigned.
- 31.2 GDP-alpha-D-mannose[Golgi] + KLMA 60070 OG M1 M8 GNG G2[Golgi] -> 31.2 GDP[Golgi] + KLMA 60070 OG M1 M8 GNG G3[Golgi] in the Golgi. KLMA 60070 OG M1 M8 GLNG Golgi N linked glycosylation III sec MPoLII complex, no gene assigned.
- 4 GDP-alpha-D-mannose[Golgi] + KLMA 60070 OG M1 M8 GNG G3[Golgi] -> 4 GDP[Golgi] + KLMA 60070 OG M1 M8 GNG G4[Golgi] in the Golgi. KLMA 60070 OG M1 M8 GLNG Golgi N linked glycosylation II sec Mnn1p Mnn2p Mnn5p complex, no gene assigned.
- 3 GDP-alpha-D-mannose[Golgi] + KLMA 60070 OG M1 M8 GNG G4[Golgi] -> 3 GDP[Golgi] + KLMA 60070 OG M1 M8 GNG G4 GOG G1[Golgi] in the Golgi. KLMA 60070 OG M1 M8 GNG G4 GLOG Golgi O linked manosylation I sec Kre2p ktr1p ktr3p complex, no gene assigned.
- 2 GDP-alpha-D-mannose[Golgi] + KLMA 60070 OG M1 M8 GNG G4 GOG G1[Golgi] -> 2 GDP[Golgi] + KLMA 60070 OG M1 M8 GNG G4 GOG G2[Golgi] in the Golgi. KLMA 60070 OG M1 M8 GNG G4 GLOG Golgi O linked manosylation II sec Mnn1p complex, no gene assigned.
- KLMA 60070 OG M1 M8 GNG G4 GOG G2[Golgi] -> KLMA 60070 OG M1 M8 GNG G4 GOG G2 mature[Golgi] in the Golgi. KLMA_60070_OG_M1_M8_GNG_G4_GOG_G2 Mature, no gene assigned.
- KLMA 60073 peptide -> KLMA 60073 folding in the vacuole. KLMA_60073 folding into v, no gene assigned.
- KLMA 60073 folding -> KLMA 60073 misfolding in the vacuole. KLMA_60073 Misfolding, no gene assigned.
- KLMA 60073 misfolding -> KLMA 60073 subunit in the vacuole. KLMA_60073 Misfolding, no gene assigned.
- KLMA_60074_misf -> KLMA_60074_misf_G1 in the endoplasmic reticulum. KLMA_60074_ERAD2B, no gene assigned.